A KEGG organism pathway
Organism: Stenotrophomonas sp. MYb57 (Prokaryotes > Bacteria > other Gammaproteobacteria > Stenotrophomonas)
Derived from the reference map by orthology, which does not show that the pathway is active here.

[Reaction sequence 1]
1) L-Aspartate => 4-Phospho-L-aspartate. ATP + L-Aspartate <=> ADP + 4-Phospho-L-aspartate (R00480, EC 2.7.2.4). Catalysed by bifunctional aspartokinase / homoserine dehydrogenase 1: CLM74_09850; bifunctional diaminopimelate decarboxylase / aspartate kinase: lysA (CLM74_05410).
2) 4-Phospho-L-aspartate => L-Aspartate 4-semialdehyde. L-Aspartate 4-semialdehyde + Orthophosphate + NADP+ <=> 4-Phospho-L-aspartate + NADPH + H+ (R02291, EC 1.2.1.11). Catalysed by aspartate-semialdehyde dehydrogenase: CLM74_15130.
3) L-Aspartate 4-semialdehyde <=> L-Homoserine. L-Homoserine + NAD+ <=> L-Aspartate 4-semialdehyde + NADH + H+ (R01773, EC 1.1.1.3). Catalysed by homoserine dehydrogenase: CLM74_16175; bifunctional aspartokinase / homoserine dehydrogenase 1: CLM74_09850. Alternatively: L-Homoserine + NADP+ <=> L-Aspartate 4-semialdehyde + NADPH + H+ (R01775, EC 1.1.1.3). Catalysed by homoserine dehydrogenase: CLM74_16175; bifunctional aspartokinase / homoserine dehydrogenase 1: CLM74_09850.
4) L-Homoserine => O-Phospho-L-homoserine. ATP + L-Homoserine <=> ADP + O-Phospho-L-homoserine (R01771, EC 2.7.1.39). Catalysed by homoserine kinase: CLM74_09855.
5) O-Phospho-L-homoserine => L-Threonine. O-Phospho-L-homoserine + H2O <=> L-Threonine + Orthophosphate (R01466, EC 4.2.3.1). Catalysed by threonine synthase: CLM74_09860.

[Reaction sequence 2]
1) Choline => Betaine aldehyde. Choline + Acceptor <=> Betaine aldehyde + Reduced acceptor (R01025, EC 1.1.99.1). Catalysed by choline dehydrogenase: betA (CLM74_10260).
2) Betaine aldehyde => Betaine. Betaine aldehyde + NAD+ + H2O <=> Betaine + NADH + 2 H+ (R02565, EC 1.2.1.8). Catalysed by betaine-aldehyde dehydrogenase: CLM74_10265. Alternatively: Betaine aldehyde + NADP+ + H2O <=> Betaine + NADPH + 2 H+ (R02566, EC 1.2.1.8). Catalysed by betaine-aldehyde dehydrogenase: CLM74_10265.

[Reaction sequence 3]
1) Glycine + Lipoylprotein <=> [Protein]-S8-aminomethyldihydrolipoyllysine + CO2 (R03425, EC 1.4.4.2). Catalysed by glycine cleavage system P protein (glycine dehydrogenase): gcvP (CLM74_15930).
2) [Protein]-S8-aminomethyldihydrolipoyllysine + Tetrahydrofolate <=> Dihydrolipoylprotein + 5,10-Methylenetetrahydrofolate + Ammonia (R04125, EC 2.1.2.10). Catalysed by glycine cleavage system T protein (aminomethyltransferase): gcvT (CLM74_16295).
3) Dihydrolipoylprotein => Lipoylprotein. Dihydrolipoylprotein + NAD+ <=> Lipoylprotein + NADH + H+ (R03815, EC 1.8.1.4). Catalysed by dihydrolipoyl dehydrogenase: lpdA (CLM74_13980), lpdA (CLM74_18485).
4) From the substrate of step 2: Glycine + Tetrahydrofolate => Ammonia + 5,10-Methylenetetrahydrofolate. Glycine + Tetrahydrofolate + NAD+ <=> 5,10-Methylenetetrahydrofolate + Ammonia + CO2 + NADH + H+ (R01221, EC 1.4.1.27). Catalysed by glycine cleavage system P protein (glycine dehydrogenase): gcvP; dihydrolipoyl dehydrogenase: lpdA; glycine cleavage system T protein (aminomethyltransferase): gcvT; glycine cleavage system H protein: gcvH (CLM74_16290).

[Reaction sequence 4]
1) L-Serine + L-Homocysteine => L-Cystathionine. L-Serine + L-Homocysteine <=> L-Cystathionine + H2O (R01290, EC 4.2.1.22). Catalysed by cystathionine beta-synthase: CLM74_02635.
2) L-Cystathionine <=> L-Cysteine. L-Cystathionine + H2O <=> L-Cysteine + Ammonia + 2-Oxobutanoate (R01001, EC 4.4.1.1). Catalysed by cystathionine gamma-lyase: CLM74_02640.

[Reaction sequence 5 (genes listed for only part of it)]
1) 3-Phospho-D-glycerate <=> 3-Phosphonooxypyruvate. 3-Phospho-D-glycerate + NAD+ <=> 3-Phosphonooxypyruvate + NADH + H+ (R01513, EC 1.1.1.95). Catalysed by D-3-phosphoglycerate dehydrogenase / 2-oxoglutarate reductase: CLM74_10035.
2) 3-Phosphonooxypyruvate <=> O-Phospho-L-serine. O-Phospho-L-serine + 2-Oxoglutarate <=> 3-Phosphonooxypyruvate + L-Glutamate (R04173, EC 2.6.1.52). Catalysed by phosphoserine aminotransferase: CLM74_13520.
3) O-Phospho-L-serine => L-Serine. Reaction R00582. No gene is listed for this step.

[Further reactions]
- Glycine <=> L-Serine. 5,10-Methylenetetrahydrofolate + Glycine + H2O <=> Tetrahydrofolate + L-Serine (R00945, EC 2.1.2.1). Catalysed by glycine hydroxymethyltransferase: glyA (CLM74_03120).
- L-Serine => Pyruvate. L-Serine <=> Pyruvate + Ammonia (R00220, EC 4.3.1.17, 4.3.1.19). Catalysed by L-serine dehydratase: CLM74_16165; threonine dehydratase: CLM74_17535, CLM74_20210.
- Glycine <=> L-2-Amino-3-oxobutanoic acid. Acetyl-CoA + Glycine <=> CoA + L-2-Amino-3-oxobutanoic acid (R00371, EC 2.3.1.29). Catalysed by glycine C-acetyltransferase: kbl (CLM74_04305).
- L-Threonine => 2-Oxobutanoate. L-Threonine <=> 2-Oxobutanoate + Ammonia (R00996, EC 4.3.1.19). Catalysed by threonine dehydratase: CLM74_17535, CLM74_20210.
- L-Threonine => L-2-Amino-3-oxobutanoic acid. L-Threonine + NAD+ <=> L-2-Amino-3-oxobutanoic acid + NADH + H+ (R01465, EC 1.1.1.103). Catalysed by threonine 3-dehydrogenase: CLM74_04315.
- L-Serine <=> D-Serine (R00589, EC 5.1.1.10). Catalysed by amino-acid racemase: CLM74_14780.
- L-Serine => L-Cysteine. L-Serine + Hydrogen sulfide <=> L-Cysteine + H2O (R00891, EC 4.2.1.22). Catalysed by cystathionine beta-synthase: CLM74_02635.
- L-Serine => Phosphatidylserine. CDP-diacylglycerol + L-Serine <=> CMP + Phosphatidylserine (R01800, EC 2.7.8.8). Catalysed by CDP-diacylglycerol---serine O-phosphatidyltransferase: pssA (CLM74_02895), CLM74_13170.
- L-Serine => L-Tryptophan. L-Serine + Indoleglycerol phosphate <=> L-Tryptophan + D-Glyceraldehyde 3-phosphate + H2O (R02722, EC 4.2.1.20). Catalysed by tryptophan synthase alpha chain: CLM74_15060; tryptophan synthase beta chain: trpB (CLM74_15070).
- D-Glycerate <=> Hydroxypyruvate. D-Glycerate + NAD+ <=> Hydroxypyruvate + NADH + H+ (R01388, EC 1.1.1.81). Catalysed by glyoxylate/hydroxypyruvate/2-ketogluconate reductase: CLM74_15135.
- D-Glycerate <=> Hydroxypyruvate. D-Glycerate + NADP+ <=> Hydroxypyruvate + NADPH + H+ (R01392, EC 1.1.1.79, 1.1.1.81). Catalysed by glyoxylate/hydroxypyruvate/2-ketogluconate reductase: CLM74_15135.
- D-Glycerate => 3-Phospho-D-glycerate. ATP + D-Glycerate <=> ADP + 3-Phospho-D-glycerate (R01514, EC 2.7.1.31). Catalysed by D-glycerate 3-kinase: CLM74_16100.
- 2-Phospho-D-glycerate <=> 3-Phospho-D-glycerate (R01518, EC 5.4.2.11). Catalysed by 2,3-bisphosphoglycerate-dependent phosphoglycerate mutase: CLM74_06880.

Name of this pathway: Glycine, serine and threonine metabolism - Stenotrophomonas sp. MYb57
KEGG pathway stem00260
Class: Metabolism > Amino acid metabolism

[Modules complete in this genome]
- Cysteine biosynthesis, homocysteine + serine => cysteine (M00338)
- Threonine biosynthesis, aspartate => homoserine => threonine (M00018)
- Betaine biosynthesis, choline => betaine (M00555)
- Glycine cleavage system (M00621)
